mitoMAP (james-os/Metabolic-pipeline): Mitochondrial transport - diffusion / artificial
Organism: Mus musculus
11 reactions.

- CO2 [cytosol] <-> CO2 [mitochondrion]. CO2tm CO2 transport (diffusion), mitochondrial, no gene assigned.
- H2O [cytosol] <-> H2O [mitochondrion]. H2Otm H2O transport, mitochondrial, no gene assigned.
- Oxygen [cytosol] <-> Oxygen [mitochondrion]. O2tm O2 transport (diffusion), no gene assigned.
- Glycerol [cytosol] <-> Glycerol [mitochondrion]. GLYCtm glycerol transport, no gene assigned.
- Cyanide ion [cytosol] <-> Cyanide ion [mitochondrion]. CYANtm Cyanide transport via diffusion, no gene assigned.
- 0.82 Proton Motive Force [cytosol] + Thiocyanate [mitochondrion] <-> 0.82 Proton Motive Force [mitochondrion] + Thiocyanate [cytosol]. TCYNTtmB mitoMap Thiocyanate transport via diffusion (mitochondrial), no gene assigned.
- 0.82 Proton Motive Force [cytosol] + Phosphocreatine [mitochondrion] <-> 0.82 Proton Motive Force [mitochondrion] + Phosphocreatine [cytosol]. PCREATtmdiffirB mitoMap Phosphocreatine transport to/from mitochondria, no gene assigned.
- 0.82 Proton Motive Force [cytosol] + Ammonia [cytosol] <-> 0.82 Proton Motive Force [mitochondrion] + Ammonia [mitochondrion]. r0838B mitoMap Ammonia free diffusion, no gene assigned.
- Creatine [cytosol] <-> Creatine [mitochondrion]. CREATtmdiffir Creatine transport to/from mitochondria, no gene assigned.
- HCO3- [cytosol] <-> HCO3- [mitochondrion]. r0941 Bicarbonate diffusion, no gene assigned.
- Biomass [cytosol] <-> Biomass [mitochondrion]. Biomasst mitoMap Biomass pseudo transport, no gene assigned.